Oxidative Phosphorylation in Mycobacterium tuberculosis
Subsystem of Mycobacterium tuberculosis-GEM_v2.0 (guisantagui/thesisRepo), a genome-scale metabolic model of Mycobacterium tuberculosis. It holds 13 reactions and 35 genes.

reaction | equation | compartment | EC | gene rule | PMID
AMMQT8_2: S-adenosylmethione:2-demethylmenaquinone methyltransferase | 2-Demethylmenaquinone 8 + S-Adenosyl-L-methionine => H+ + Menaquinone 8 + S-Adenosyl-L-homocysteine | cytoplasm | - | - | -
NADH10: NADH dehydrogenase (menaquinone-8 & 0 protons) | H+ + NADH + Menaquinone 8 => NAD+ + Menaquinol 8 | cytoplasm | - | Rv0082 and nuoA [Rv3145] and nuoB [Rv3146] and nuoC [Rv3147] and nuoD [Rv3148] and nuoE [Rv3149] and nuoF [Rv3150] and nuoG [Rv3151] and nuoH [Rv3152] and nuoI [Rv3153] and nuoJ [Rv3154] and nuoK [Rv3155] and nuoL [Rv3156] and nuoM [Rv3157] and nuoN [Rv3158] | -
ATPS4r: ATP synthase (four protons for one ATP) | ADP C10H12N5O10P2 [cytoplasm] + Phosphate [cytoplasm] + 4 H+ [extracellular] <=> H2O [cytoplasm] + 3 H+ [cytoplasm] + ATP C10H12N5O13P3 [cytoplasm] | several | 3.6.3.14 | atpA [Rv1308] and atpB [Rv1304] and atpC [Rv1311] and atpD [Rv1310] and atpE [Rv1305] and atpF [Rv1306] and atpG [Rv1309] and atpH [Rv1307] | -
ICHORS: Isochorismate synthase | Chorismate => Isochorismate | cytoplasm | 5.4.4.2 | entC [Rv3215] | -
MNDNS1 | 3 H+ + 2 NADPH + 1,4-Dihydroxy-2-naphthoate => 2 H2O + 2 NADP+ + Menadione | cytoplasm | - | - | -
MNDNS2 | 3 H+ + 2 NADH + 1,4-Dihydroxy-2-naphthoate => 2 H2O + 2 NAD+ + Menadione | cytoplasm | - | - | -
NADH5: NADH dehydrogenase (ubiquinone-8 ) | H+ + NADH + Ubiquinone-8 => NAD+ + Ubiquinol-8 | cytoplasm | - | ndhA [Rv0392c] or ndh [Rv1854c] | -
NADH9: NADH dehydrogenase (demethylmenaquinone-8 & 0 protons) | H+ + NADH + 2-Demethylmenaquinone 8 => NAD+ + 2-Demethylmenaquinol 8 | cytoplasm | - | Rv0082 and nuoA [Rv3145] and nuoB [Rv3146] and nuoC [Rv3147] and nuoD [Rv3148] and nuoE [Rv3149] and nuoF [Rv3150] and nuoG [Rv3151] and nuoH [Rv3152] and nuoI [Rv3153] and nuoJ [Rv3154] and nuoK [Rv3155] and nuoL [Rv3156] and nuoM [Rv3157] and nuoN [Rv3158] | -
PPA: Inorganic diphosphatase | H2O + Diphosphate => H+ + 2 Phosphate | cytoplasm | 3.6.1.1 | ppa [Rv3628] | -
QRr | H+ + NADPH + Ubiquinone <=> NADP+ + Ubiquinol | cytoplasm | - | Rv3777 | -
NADH2r | H+ + NADH + Ubiquinone <=> NAD+ + Ubiquinol | cytoplasm | - | Rv0082 and nuoA [Rv3145] and nuoB [Rv3146] and nuoC [Rv3147] and nuoD [Rv3148] and nuoE [Rv3149] and nuoF [Rv3150] and nuoG [Rv3151] and nuoH [Rv3152] and nuoI [Rv3153] and nuoJ [Rv3154] and nuoK [Rv3155] and nuoL [Rv3156] and nuoM [Rv3157] and nuoN [Rv3158] | -
CYO1a | 2 H+ [cytoplasm] + 2 Ferricytochrome c C42H52FeN8O6S2 [cytoplasm] + Ubiquinol [cytoplasm] => 2 H+ [extracellular] + 2 Ferrocytochrome c C42H53FeN8O6S2 [cytoplasm] + Ubiquinone [cytoplasm] | several | - | qcrA [Rv2195] and qcrB [Rv2196] and qcrC [Rv2194] | -
CYO1b | 0.5 O2 + 2 Ferrocytochrome c C42H53FeN8O6S2 => H2O + 2 Ferricytochrome c C42H52FeN8O6S2 | cytoplasm | - | ctaE [Rv2193] and Rv1451 and ctaD [Rv3043c] and ctaC [Rv2200c] | -

Genes: atpA, atpB, atpC, atpD, atpE, atpF, atpG, atpH, qcrA, qcrB, qcrC, ctaE, Rv1451, ctaD, ctaC, entC, Rv0082, nuoA, nuoB, nuoC, nuoD, nuoE, nuoF, nuoG, nuoH, nuoI, nuoJ, nuoK, nuoL, nuoM, nuoN, ndhA, ndh, ppa, Rv3777